Plant polysaccharide degradation in Enterococcus casseliflavus EC10
Subsystem of AGORA2 Enterococcus casseliflavus EC10, a genome-scale metabolic model of Enterococcus casseliflavus EC10, version 2.01. It holds 10 reactions and 32 genes.

1. UDP-apiose:apigenin 7-O-beta-D-glucoside 2-O-beta-D-apiofuranosyltransferase
   Apigenin 7-O-beta-D-glucoside + UDP-apiose ⇌ Apigenin 7-O-[beta-D-apiosyl-(1->2)-beta-D-glucoside] + proton + UDP  (cytosol)
   Genes: ECAG_RS06335

2. arabinotriose arabinosidase, EC 3.2.1.55
   Arabinotriose + 2 Water → 3 L-arabinose  (extracellular space)
   Genes: (ECAG_RS06275 or WP_005227287.1 or WP_034868841.1) or ECAG_RS06405

3. ATP:L-arabinose 1-phosphotransferase
   L-arabinose + ATP ⇌ ADP + beta-L-Arabinose 1-phosphate  (cytosol)
   Genes: WP_034868351.1 or ECAG_RS01155

4. Inulin degradation by beta-2->1-fructanase
   29 Water + Chicory inulin → 29 D-Fructose + D-glucose  (cytosol)

5. a-galactosidase (stachyose), EC 3.2.1.22
   Water + Stachyose ⇌ D-Galactose + Raffinose  (cytosol)
   Genes: WP_005227432.1 or ECAG_RS15340 or ECAG_RS01805 or WP_005227309.1 or WP_034868389.1 or ECAG_RS02290 or ECAG_RS06055 or WP_005225590.1

6. Raffinose galactohydrolase, EC 3.2.1.22
   Water + Raffinose → D-Galactose + Sucrose  (cytosol)
   Genes: ECAG_RS06055 or ECAG_RS02290 or WP_005225590.1 or WP_005227432.1 or ECAG_RS15340 or WP_034868389.1 or WP_005227309.1 or ECAG_RS01805

7. sucrose hydrolyzing enzyme, EC 3.2.1.26
   Water + Sucrose → D-Fructose + D-glucose  (cytosol)
   Genes: (ECAG_RS00715 or WP_005225512.1 or WP_034869060.1 or ECAG_RS01905 or ECAG_RS09855 or WP_005225264.1) or (P0G38_RS03255 [WP_005228463.1] or WP_005228045.1 or ECAG_RS09835 or ECAG_RS10735 or ECAG_RS09815)

8. raffinose hydrolyzing enzyme, EC 3.2.1.26
   Water + Raffinose → D-Fructose + Melibiose  (cytosol)
   Genes: ECAG_RS15320 or ECAG_RS01690

9. a-galactosidase (melibiose), EC 3.2.1.22
   Water + Melibiose → D-Galactose + D-glucose  (cytosol)
   Genes: WP_005225590.1 or ECAG_RS02290 or ECAG_RS06055 or ECAG_RS01805 or WP_005227309.1 or WP_034868389.1 or WP_005227432.1 or ECAG_RS15340

10. Vicianin hydrolase
   Benzaldehyde cyanohydrin + Vicianose ⇌ Water + (R)-Vicianin  (cytosol)
   Genes: ECAG_RS09385 or ECAG_RS13940 or WP_005227470.1 or ECAG_RS05950

Genes: ECAG_RS06335, ECAG_RS06275, WP_005227287.1, WP_034868841.1, ECAG_RS06405, WP_034868351.1, ECAG_RS01155, WP_005225590.1, ECAG_RS02290, ECAG_RS06055, ECAG_RS01805, WP_005227309.1, WP_034868389.1, WP_005227432.1, ECAG_RS15340, ECAG_RS15320, ECAG_RS01690, ECAG_RS00715, WP_005225512.1, WP_034869060.1, ECAG_RS01905, ECAG_RS09855, WP_005225264.1, P0G38_RS03255, WP_005228045.1, ECAG_RS09835, ECAG_RS10735, ECAG_RS09815, ECAG_RS09385, ECAG_RS13940, WP_005227470.1, ECAG_RS05950